KBase model GCF_000024385.1: Transport
Organism: Thermomonospora curvata DSM 43183
49 reactions and 53 genes.
The model file names no subsystems; reactions are grouped by the subsystem or pathway that their identifiers have in BiGG, VMH, KEGG or MetaCyc, so a group may be only a fragment of its pathway.

1. Lead (Pb+2) ABC transporter (rxn10344_c0)
   H2O [cytosol] + ATP [cytosol] + Pb [cytosol] -> ADP [cytosol] + Phosphate [cytosol] + H+ [cytosol] + Pb [extracellular space]
   Genes: TCUR_RS06015 and TCUR_RS00450

2. oligopeptide-transporting ATPase (rxn05542_c0), EC 3.6.3.23, 3.A.1.5.-
   H2O [cytosol] + ATP [cytosol] + L-alanylglycine [extracellular space] -> ADP [cytosol] + Phosphate [cytosol] + H+ [cytosol] + L-alanylglycine [cytosol]
   Genes: (TCUR_RS11380 and TCUR_RS23135 and TCUR_RS23130) or TCUR_RS16155 or TCUR_RS16150 or (TCUR_RS13425 and TCUR_RS23150) or TCUR_RS16145

3. Dipeptide transport via ABC system (ala-thr) (rxn05545_c0), EC 3.A.1.5.-
   H2O [cytosol] + ATP [cytosol] + ala-L-Thr-L [extracellular space] -> ADP [cytosol] + Phosphate [cytosol] + H+ [cytosol] + ala-L-Thr-L [cytosol]
   Genes: (TCUR_RS11380 and TCUR_RS23135 and TCUR_RS23130) or TCUR_RS16155 or TCUR_RS16150 or (TCUR_RS13425 and TCUR_RS23150) or TCUR_RS16145

4. phosphate ABC transporter permease protein (rxn11268_c0)
   PPi [cytosol] + H+ [cytosol] -> PPi [extracellular space] + H+ [extracellular space]
   Genes: TCUR_RS02905

5. Dipeptide transport via ABC system (ala-glu) (rxn05541_c0), EC 3.A.1.5.-
   H2O [cytosol] + ATP [cytosol] + ala-L-glu-L [extracellular space] -> ADP [cytosol] + Phosphate [cytosol] + H+ [cytosol] + ala-L-glu-L [cytosol]
   Genes: (TCUR_RS11380 and TCUR_RS23135 and TCUR_RS23130) or TCUR_RS16155 or TCUR_RS16150 or (TCUR_RS13425 and TCUR_RS23150) or TCUR_RS16145

6. salicin transport via PEP:Pyr PTS (rxn05647_c0)
   Phosphoenolpyruvate [cytosol] + Salicin [extracellular space] <-> Pyruvate [cytosol] + Salicin-6P [cytosol]
   Genes: TCUR_RS19790

7. oligopeptide-transporting ATPase (rxn05539_c0), EC 3.6.3.23, 3.A.1.5.-
   H2O [cytosol] + ATP [cytosol] + Cys-Gly [extracellular space] -> ADP [cytosol] + Phosphate [cytosol] + H+ [cytosol] + Cys-Gly [cytosol]
   Genes: (TCUR_RS11380 and TCUR_RS23135 and TCUR_RS23130) or TCUR_RS16155 or TCUR_RS16150 or (TCUR_RS13425 and TCUR_RS23150) or TCUR_RS16145

8. Ammonia transport via diffusion (rxn05466_c0)
   NH3 [extracellular space] <-> NH3 [cytosol]
   Genes: TCUR_RS10185 and TCUR_RS16885

9. hexanesulfonate transport via ABC system (rxn05585_c0)
   H2O [cytosol] + ATP [cytosol] + hexanesulfonate [extracellular space] -> ADP [cytosol] + Phosphate [cytosol] + H+ [cytosol] + hexanesulfonate [cytosol]
   Genes: TCUR_RS06765 and TCUR_RS06820 and TCUR_RS06760 and TCUR_RS06815 and TCUR_RS02275 and TCUR_RS02270 and TCUR_RS02280

10. oligopeptide-transporting ATPase (rxn05535_c0), EC 3.6.3.23, 3.A.1.5.-
   H2O [cytosol] + ATP [cytosol] + Gly-Met [extracellular space] -> ADP [cytosol] + Phosphate [cytosol] + H+ [cytosol] + Gly-Met [cytosol]
   Genes: (TCUR_RS11380 and TCUR_RS23135 and TCUR_RS23130) or TCUR_RS16155 or TCUR_RS16150 or (TCUR_RS13425 and TCUR_RS23150) or TCUR_RS16145

11. cytochrome oxidase bo3 (ubiquinol-8: 2.5 protons) (rxn10113_c0)
   0.5 O2 [cytosol] + 2.5 H+ [cytosol] + Ubiquinol-8 [cytosol] -> H2O [cytosol] + 2.5 H+ [extracellular space] + Ubiquinone-8 [cytosol]
   Genes: (TCUR_RS01715 and TCUR_RS23270 and TCUR_RS23265 and TCUR_RS01720) or TCUR_RS05545 or (TCUR_RS15080 and TCUR_RS02725 and TCUR_RS15085) or (TCUR_RS01725 and TCUR_RS01735 and TCUR_RS23260 and TCUR_RS23255)

12. oligopeptide-transporting ATPase (rxn05533_c0), EC 3.6.3.23, 3.A.1.5.-
   H2O [cytosol] + ATP [cytosol] + ala-L-asp-L [extracellular space] -> ADP [cytosol] + Phosphate [cytosol] + H+ [cytosol] + ala-L-asp-L [cytosol]
   Genes: (TCUR_RS11380 and TCUR_RS23135 and TCUR_RS23130) or TCUR_RS16155 or TCUR_RS16150 or (TCUR_RS13425 and TCUR_RS23150) or TCUR_RS16145

13. Gly-Phe ABC transporters (rxn12850_c0), EC 3.A.1.5.-
   H2O [cytosol] + ATP [cytosol] + Gly-Phe [extracellular space] -> ADP [cytosol] + Phosphate [cytosol] + H+ [cytosol] + Gly-Phe [cytosol]
   Genes: (TCUR_RS11380 and TCUR_RS23135 and TCUR_RS23130) or TCUR_RS16155 or TCUR_RS16150 or (TCUR_RS13425 and TCUR_RS23150) or TCUR_RS16145

14. Gly-Cys ABC transporters (rxn12848_c0), EC 3.A.1.5.-
   H2O [cytosol] + ATP [cytosol] + Gly-Cys [extracellular space] -> ADP [cytosol] + Phosphate [cytosol] + H+ [cytosol] + Gly-Cys [cytosol]
   Genes: (TCUR_RS11380 and TCUR_RS23135 and TCUR_RS23130) or TCUR_RS16155 or TCUR_RS16150 or (TCUR_RS13425 and TCUR_RS23150) or TCUR_RS16145

15. oligopeptide-transporting ATPase (rxn05547_c0), EC 3.6.3.23, 3.A.1.5.-
   H2O [cytosol] + ATP [cytosol] + Gly-Gln [extracellular space] -> ADP [cytosol] + Phosphate [cytosol] + H+ [cytosol] + Gly-Gln [cytosol]
   Genes: (TCUR_RS11380 and TCUR_RS23135 and TCUR_RS23130) or TCUR_RS16155 or TCUR_RS16150 or (TCUR_RS13425 and TCUR_RS23150) or TCUR_RS16145

16. ATP phosphohydrolase (vitamin B12-importing) (rxn05515_c0), EC 3.6.3.33
   H2O [cytosol] + ATP [cytosol] + Vitamin B12r [extracellular space] -> ADP [cytosol] + Phosphate [cytosol] + H+ [cytosol] + Vitamin B12r [cytosol]
   Genes: TCUR_RS01685 and TCUR_RS01680

17. Inorganic phosphate transporter (rxn05312_c0), EC 2.A.20.-.-
   Phosphate [cytosol] + H+ [cytosol] -> Phosphate [extracellular space] + H+ [extracellular space]
   Genes: TCUR_RS02905

18. ZN2t4 (rxn05315_c0)
   Zn2+ [cytosol] + H+ [extracellular space] + K+ [extracellular space] <-> Zn2+ [extracellular space] + H+ [cytosol] + K+ [cytosol]
   Genes: TCUR_RS09075

19. Gly-Try ABC transporters (rxn12851_c0), EC 3.A.1.5.-
   H2O [cytosol] + ATP [cytosol] + Gly-Tyr [extracellular space] -> ADP [cytosol] + Phosphate [cytosol] + H+ [cytosol] + Gly-Tyr [cytosol]
   Genes: (TCUR_RS11380 and TCUR_RS23135 and TCUR_RS23130) or TCUR_RS16155 or TCUR_RS16150 or (TCUR_RS13425 and TCUR_RS23150) or TCUR_RS16145

20. Proton sodium antiport (rxn05209_c0)
   H+ [cytosol] + Na+ [extracellular space] <-> H+ [extracellular space] + Na+ [cytosol]
   Genes: TCUR_RS23745 or (TCUR_RS12945 and TCUR_RS12960) or (TCUR_RS12945 and TCUR_RS12960)

21. cobalt transport in/out via permease (no H+) (rxn10474_c0)
   Co2+ [cytosol] <-> Co2+ [extracellular space]
   Genes: TCUR_RS00985 and TCUR_RS04770

22. chlorideion transport out via diffusion (rxn10473_c0)
   Cl- [cytosol] <-> Cl- [extracellular space]
   Genes: TCUR_RS12600

23. oligopeptide-transporting ATPase (rxn05544_c0), EC 3.6.3.23, 3.A.1.5.-
   H2O [cytosol] + ATP [cytosol] + Ala-Leu [extracellular space] -> ADP [cytosol] + Phosphate [cytosol] + H+ [cytosol] + Ala-Leu [cytosol]
   Genes: (TCUR_RS11380 and TCUR_RS23135 and TCUR_RS23130) or TCUR_RS16155 or TCUR_RS16150 or (TCUR_RS13425 and TCUR_RS23150) or TCUR_RS16145

24. nitrate-transporting ATPase (rxn05171_c0), EC 3.6.3.26, 7.3.2.e
   H2O [cytosol] + ATP [cytosol] + Nitrate [extracellular space] -> ADP [cytosol] + Phosphate [cytosol] + H+ [cytosol] + Nitrate [cytosol]
   Genes: TCUR_RS06810

25. nitrate transport in via proton symport (rxn05627_c0)
   H+ [extracellular space] + Nitrate [extracellular space] <-> H+ [cytosol] + Nitrate [cytosol]
   Genes: TCUR_RS11960

26. cadminum transport out via antiport (rxn05517_c0)
   H+ [extracellular space] + K+ [extracellular space] + Cd2+ [cytosol] <-> H+ [cytosol] + K+ [cytosol] + Cd2+ [extracellular space]
   Genes: TCUR_RS09075

27. cysteate transport via ABC system (rxn05599_c0)
   H2O [cytosol] + ATP [cytosol] + L-Cysteate [extracellular space] -> ADP [cytosol] + Phosphate [cytosol] + H+ [cytosol] + L-Cysteate [cytosol]
   Genes: TCUR_RS06765 and TCUR_RS06820 and TCUR_RS06760 and TCUR_RS06815 and TCUR_RS02275 and TCUR_RS02270 and TCUR_RS02280

28. glucose/mannose:H+ permease (rxn05225_c0)
   D-Glucose [extracellular space] + H+ [cytosol] + D-Mannose [cytosol] <-> D-Glucose [cytosol] + H+ [extracellular space] + D-Mannose [extracellular space]
   Genes: TCUR_RS10360

29. oligopeptide-transporting ATPase (rxn05537_c0), EC 3.6.3.23
   H2O [cytosol] + ATP [cytosol] + gly-asp-L [extracellular space] -> ADP [cytosol] + Phosphate [cytosol] + H+ [cytosol] + gly-asp-L [cytosol]
   Genes: (TCUR_RS11380 and TCUR_RS23135 and TCUR_RS23130) or TCUR_RS16155 or TCUR_RS16150 or (TCUR_RS13425 and TCUR_RS23150) or TCUR_RS16145

30. MOPS transport via ABC system (rxn05620_c0)
   H2O [cytosol] + ATP [cytosol] + MOPS [extracellular space] -> ADP [cytosol] + Phosphate [cytosol] + H+ [cytosol] + MOPS [cytosol]
   Genes: TCUR_RS06765 and TCUR_RS06820 and TCUR_RS06760 and TCUR_RS06815 and TCUR_RS02275 and TCUR_RS02270 and TCUR_RS02280

31. Hypoxanthine ion-coupled transport (rxn05201_c0)
   H+ [extracellular space] + HYXN [extracellular space] <-> H+ [cytosol] + HYXN [cytosol]
   Genes: TCUR_RS00120 and TCUR_RS15415

32. Dipeptide transport via ABC system (gly-pro-L) (rxn05538_c0), EC 3.A.1.5.-
   H2O [cytosol] + ATP [cytosol] + gly-pro-L [extracellular space] -> ADP [cytosol] + Phosphate [cytosol] + H+ [cytosol] + gly-pro-L [cytosol]
   Genes: (TCUR_RS11380 and TCUR_RS23135 and TCUR_RS23130) or TCUR_RS16155 or TCUR_RS16150 or (TCUR_RS13425 and TCUR_RS23150) or TCUR_RS16145

33. cytochrome-c oxidase (H+/e- = 2) (rxn10043_c0), EC 1.9.3.1
   0.5 O2 [cytosol] + 6 H+ [cytosol] + 2 Cytochrome c2+ [cytosol] <-> H2O [cytosol] + 4 H+ [extracellular space] + 2 Cytochrome c3+ [cytosol]
   Genes: TCUR_RS15160 and TCUR_RS15095 and TCUR_RS07710 and TCUR_RS09675 and TCUR_RS15165

34. Gly-Leu ABC transporters (rxn12849_c0), EC 3.A.1.5.-
   H2O [cytosol] + ATP [cytosol] + Gly-Leu [extracellular space] -> ADP [cytosol] + Phosphate [cytosol] + H+ [cytosol] + Gly-Leu [cytosol]
   Genes: (TCUR_RS11380 and TCUR_RS23135 and TCUR_RS23130) or TCUR_RS16155 or TCUR_RS16150 or (TCUR_RS13425 and TCUR_RS23150) or TCUR_RS16145

35. O2 transport via diffusion (rxn05468_c0)
   O2 [extracellular space] <-> O2 [cytosol]

36. Vitamin ABC transport (rxn05187_c0)
   H2O [cytosol] + ATP [cytosol] + Vitamin B12 [extracellular space] -> ADP [cytosol] + Phosphate [cytosol] + H+ [cytosol] + Vitamin B12 [cytosol]
   Genes: TCUR_RS01685 and TCUR_RS01680

37. Dipeptide transport via ABC system (gly-glu) (rxn05534_c0)
   H2O [cytosol] + ATP [cytosol] + gly-glu-L [extracellular space] -> ADP [cytosol] + Phosphate [cytosol] + H+ [cytosol] + gly-glu-L [cytosol]
   Genes: (TCUR_RS11380 and TCUR_RS23135 and TCUR_RS23130) or TCUR_RS16155 or TCUR_RS16150 or (TCUR_RS13425 and TCUR_RS23150) or TCUR_RS16145

38. oligopeptide-transporting ATPase (rxn05540_c0), EC 3.6.3.23, 3.A.1.5.-
   H2O [cytosol] + ATP [cytosol] + Ala-Gln [extracellular space] -> ADP [cytosol] + Phosphate [cytosol] + H+ [cytosol] + Ala-Gln [cytosol]
   Genes: (TCUR_RS11380 and TCUR_RS23135 and TCUR_RS23130) or TCUR_RS16155 or TCUR_RS16150 or (TCUR_RS13425 and TCUR_RS23150) or TCUR_RS16145

39. Uracil permease (rxn05197_c0), EC 2.A.40.-.-
   H+ [extracellular space] + Uracil [extracellular space] <-> H+ [cytosol] + Uracil [cytosol]
   Genes: TCUR_RS14635

40. Dipeptide transport via ABC system (met-ala) (rxn05536_c0), EC 3.A.1.5.-
   H2O [cytosol] + ATP [cytosol] + met-L-ala-L [extracellular space] -> ADP [cytosol] + Phosphate [cytosol] + H+ [cytosol] + met-L-ala-L [cytosol]
   Genes: (TCUR_RS11380 and TCUR_RS23135 and TCUR_RS23130) or TCUR_RS16155 or TCUR_RS16150 or (TCUR_RS13425 and TCUR_RS23150) or TCUR_RS16145

41. Dipeptide transport via ABC system (gly-asn) (rxn05546_c0), EC 3.A.1.5.-
   H2O [cytosol] + ATP [cytosol] + gly-asn-L [extracellular space] -> ADP [cytosol] + Phosphate [cytosol] + H+ [cytosol] + gly-asn-L [cytosol]
   Genes: (TCUR_RS11380 and TCUR_RS23135 and TCUR_RS23130) or TCUR_RS16155 or TCUR_RS16150 or (TCUR_RS13425 and TCUR_RS23150) or TCUR_RS16145

42. oligopeptide-transporting ATPase (rxn05543_c0), EC 3.6.3.23, 3.A.1.5.-
   H2O [cytosol] + ATP [cytosol] + Ala-His [extracellular space] -> ADP [cytosol] + Phosphate [cytosol] + H+ [cytosol] + Ala-His [cytosol]
   Genes: (TCUR_RS11380 and TCUR_RS23135 and TCUR_RS23130) or TCUR_RS16155 or TCUR_RS16150 or (TCUR_RS13425 and TCUR_RS23150) or TCUR_RS16145

43. CO2 transporter via diffusion (rxn05467_c0)
   CO2 [extracellular space] <-> CO2 [cytosol]

44. sulfate transport in via proton symport (rxn05651_c0), EC 2.A.53.-.-
   Sulfate [extracellular space] + H+ [extracellular space] -> Sulfate [cytosol] + H+ [cytosol]

45. transport of 4-hydroxybenzyl alcohol [extraorganism-cytosol](passive) (rxn12376_c0)
   4-Hydroxy-benzylalcohol [cytosol] -> 4-Hydroxy-benzylalcohol [extracellular space]

46. Copper transport via ABC system (rxn10481_c0)
   H2O [cytosol] + ATP [cytosol] + Cu2+ [extracellular space] -> ADP [cytosol] + Phosphate [cytosol] + Cu2+ [cytosol] + H+ [cytosol]
   Genes: TCUR_RS06015 and TCUR_RS00450

47. Copper-transporting ATPase (rxn05528_c0), EC 3.6.3.-, 3.6.3.4, 3.A.3.-.-
   H2O [cytosol] + ATP [cytosol] + Cu2+ [cytosol] -> ADP [cytosol] + Phosphate [cytosol] + Cu2+ [extracellular space] + H+ [cytosol]
   Genes: TCUR_RS06015 and TCUR_RS00450

48. Mg2+-importing ATPase (rxn10571_c0), EC 3.6.3.2, 7.2.2.m
   H2O [cytosol] + ATP [cytosol] + Mg [extracellular space] -> ADP [cytosol] + Phosphate [cytosol] + H+ [cytosol] + Mg [cytosol]

49. magnesium transport in/out via permease (no H+) (rxn05616_c0), EC 1.A.35.-.-
   Mg [cytosol] <-> Mg [extracellular space]
   Genes: TCUR_RS00985 and TCUR_RS04770